# Apolipoprotein E (gene APOE, UniProt P02649, HMDBP01986, locus 19q13.2); also called Apo-E (part 28 of 36)

Organism: Homo sapiens

## Associated metabolites
TG(18:3(6Z,9Z,12Z)/22:2(13Z,16Z)/O-18:0) (PMID 22347399); TG(18:3(6Z,9Z,12Z)/22:4(7Z,10Z,13Z,16Z)/18:3(6Z,9Z,12Z)) (PMID 22347399); TG(18:3(6Z,9Z,12Z)/22:4(7Z,10Z,13Z,16Z)/20:2n6) (PMID 22347399); TG(18:3(6Z,9Z,12Z)/22:4(7Z,10Z,13Z,16Z)/20:3n6) (PMID 22347399); TG(18:3(6Z,9Z,12Z)/22:4(7Z,10Z,13Z,16Z)/20:4(5Z,8Z,11Z,14Z)) (PMID 22347399); TG(18:3(6Z,9Z,12Z)/22:4(7Z,10Z,13Z,16Z)/22:2(13Z,16Z)) (PMID 22347399); TG(18:3(6Z,9Z,12Z)/22:4(7Z,10Z,13Z,16Z)/22:4(7Z,10Z,13Z,16Z)) (PMID 22347399); TG(18:3(6Z,9Z,12Z)/22:4(7Z,10Z,13Z,16Z)/22:5(4Z,7Z,10Z,13Z,16Z)) (PMID 22347399); TG(18:3(6Z,9Z,12Z)/22:4(7Z,10Z,13Z,16Z)/18:3(9Z,12Z,15Z)) (PMID 22347399); TG(18:3(6Z,9Z,12Z)/22:4(7Z,10Z,13Z,16Z)/18:4(6Z,9Z,12Z,15Z)) (PMID 22347399); TG(18:3(6Z,9Z,12Z)/22:4(7Z,10Z,13Z,16Z)/20:4(8Z,11Z,14Z,17Z)) (PMID 22347399); TG(18:3(6Z,9Z,12Z)/22:4(7Z,10Z,13Z,16Z)/20:5(5Z,8Z,11Z,14Z,17Z)) (PMID 22347399); TG(18:3(6Z,9Z,12Z)/22:4(7Z,10Z,13Z,16Z)/22:5(7Z,10Z,13Z,16Z,19Z)) (PMID 22347399); TG(18:3(6Z,9Z,12Z)/22:4(7Z,10Z,13Z,16Z)/22:6(4Z,7Z,10Z,13Z,16Z,19Z)) (PMID 22347399); TG(18:3(6Z,9Z,12Z)/22:4(7Z,10Z,13Z,16Z)/O-18:0) (PMID 22347399); TG(18:3(6Z,9Z,12Z)/22:5(4Z,7Z,10Z,13Z,16Z)/18:3(6Z,9Z,12Z)) (PMID 22347399); TG(18:3(6Z,9Z,12Z)/22:5(4Z,7Z,10Z,13Z,16Z)/20:2n6) (PMID 22347399); TG(18:3(6Z,9Z,12Z)/22:5(4Z,7Z,10Z,13Z,16Z)/20:3n6) (PMID 22347399); TG(18:3(6Z,9Z,12Z)/22:5(4Z,7Z,10Z,13Z,16Z)/20:4(5Z,8Z,11Z,14Z)) (PMID 22347399); TG(18:3(6Z,9Z,12Z)/22:5(4Z,7Z,10Z,13Z,16Z)/22:2(13Z,16Z)) (PMID 22347399); TG(18:3(6Z,9Z,12Z)/22:5(4Z,7Z,10Z,13Z,16Z)/22:4(7Z,10Z,13Z,16Z)) (PMID 22347399); TG(18:3(6Z,9Z,12Z)/22:5(4Z,7Z,10Z,13Z,16Z)/22:5(4Z,7Z,10Z,13Z,16Z)) (PMID 22347399); TG(18:3(6Z,9Z,12Z)/22:5(4Z,7Z,10Z,13Z,16Z)/18:3(9Z,12Z,15Z)) (PMID 22347399); TG(18:3(6Z,9Z,12Z)/22:5(4Z,7Z,10Z,13Z,16Z)/18:4(6Z,9Z,12Z,15Z)) (PMID 22347399); TG(18:3(6Z,9Z,12Z)/22:5(4Z,7Z,10Z,13Z,16Z)/20:4(8Z,11Z,14Z,17Z)) (PMID 22347399); TG(18:3(6Z,9Z,12Z)/22:5(4Z,7Z,10Z,13Z,16Z)/20:5(5Z,8Z,11Z,14Z,17Z)) (PMID 22347399); TG(18:3(6Z,9Z,12Z)/22:5(4Z,7Z,10Z,13Z,16Z)/22:5(7Z,10Z,13Z,16Z,19Z)) (PMID 22347399); TG(18:3(6Z,9Z,12Z)/22:5(4Z,7Z,10Z,13Z,16Z)/22:6(4Z,7Z,10Z,13Z,16Z,19Z)) (PMID 22347399); TG(18:3(6Z,9Z,12Z)/22:5(4Z,7Z,10Z,13Z,16Z)/O-18:0) (PMID 22347399); TG(18:3(6Z,9Z,12Z)/18:3(9Z,12Z,15Z)/18:3(6Z,9Z,12Z)) (PMID 22347399); TG(18:3(6Z,9Z,12Z)/18:3(9Z,12Z,15Z)/20:2n6) (PMID 22347399); TG(18:3(6Z,9Z,12Z)/18:3(9Z,12Z,15Z)/20:3n6) (PMID 22347399); TG(18:3(6Z,9Z,12Z)/18:3(9Z,12Z,15Z)/20:4(5Z,8Z,11Z,14Z)) (PMID 22347399); TG(18:3(6Z,9Z,12Z)/18:3(9Z,12Z,15Z)/22:2(13Z,16Z)) (PMID 22347399); TG(18:3(6Z,9Z,12Z)/18:3(9Z,12Z,15Z)/22:4(7Z,10Z,13Z,16Z)) (PMID 22347399); TG(18:3(6Z,9Z,12Z)/18:3(9Z,12Z,15Z)/22:5(4Z,7Z,10Z,13Z,16Z)) (PMID 22347399); TG(18:3(6Z,9Z,12Z)/18:3(9Z,12Z,15Z)/18:3(9Z,12Z,15Z)) (PMID 22347399); TG(18:3(6Z,9Z,12Z)/18:3(9Z,12Z,15Z)/18:4(6Z,9Z,12Z,15Z)) (PMID 22347399); TG(18:3(6Z,9Z,12Z)/18:3(9Z,12Z,15Z)/20:4(8Z,11Z,14Z,17Z)) (PMID 22347399); TG(18:3(6Z,9Z,12Z)/18:3(9Z,12Z,15Z)/20:5(5Z,8Z,11Z,14Z,17Z)) (PMID 22347399); TG(18:3(6Z,9Z,12Z)/18:3(9Z,12Z,15Z)/22:5(7Z,10Z,13Z,16Z,19Z)) (PMID 22347399); TG(18:3(6Z,9Z,12Z)/18:3(9Z,12Z,15Z)/22:6(4Z,7Z,10Z,13Z,16Z,19Z)) (PMID 22347399); TG(18:3(6Z,9Z,12Z)/18:3(9Z,12Z,15Z)/O-18:0) (PMID 22347399); TG(18:3(6Z,9Z,12Z)/18:4(6Z,9Z,12Z,15Z)/18:3(6Z,9Z,12Z)) (PMID 22347399); TG(18:3(6Z,9Z,12Z)/18:4(6Z,9Z,12Z,15Z)/20:2n6) (PMID 22347399); TG(18:3(6Z,9Z,12Z)/18:4(6Z,9Z,12Z,15Z)/20:3n6) (PMID 22347399); TG(18:3(6Z,9Z,12Z)/18:4(6Z,9Z,12Z,15Z)/20:4(5Z,8Z,11Z,14Z)) (PMID 22347399); TG(18:3(6Z,9Z,12Z)/18:4(6Z,9Z,12Z,15Z)/22:2(13Z,16Z)) (PMID 22347399); TG(18:3(6Z,9Z,12Z)/18:4(6Z,9Z,12Z,15Z)/22:4(7Z,10Z,13Z,16Z)) (PMID 22347399); TG(18:3(6Z,9Z,12Z)/18:4(6Z,9Z,12Z,15Z)/22:5(4Z,7Z,10Z,13Z,16Z)) (PMID 22347399); TG(18:3(6Z,9Z,12Z)/18:4(6Z,9Z,12Z,15Z)/18:3(9Z,12Z,15Z)) (PMID 22347399); TG(18:3(6Z,9Z,12Z)/18:4(6Z,9Z,12Z,15Z)/18:4(6Z,9Z,12Z,15Z)) (PMID 22347399); TG(18:3(6Z,9Z,12Z)/18:4(6Z,9Z,12Z,15Z)/20:4(8Z,11Z,14Z,17Z)) (PMID 22347399); TG(18:3(6Z,9Z,12Z)/18:4(6Z,9Z,12Z,15Z)/20:5(5Z,8Z,11Z,14Z,17Z)) (PMID 22347399); TG(18:3(6Z,9Z,12Z)/18:4(6Z,9Z,12Z,15Z)/22:5(7Z,10Z,13Z,16Z,19Z)) (PMID 22347399); TG(18:3(6Z,9Z,12Z)/18:4(6Z,9Z,12Z,15Z)/22:6(4Z,7Z,10Z,13Z,16Z,19Z)) (PMID 22347399); TG(18:3(6Z,9Z,12Z)/18:4(6Z,9Z,12Z,15Z)/O-18:0) (PMID 22347399); TG(18:3(6Z,9Z,12Z)/20:4(8Z,11Z,14Z,17Z)/18:3(6Z,9Z,12Z)) (PMID 22347399); TG(18:3(6Z,9Z,12Z)/20:4(8Z,11Z,14Z,17Z)/20:2n6) (PMID 22347399); TG(18:3(6Z,9Z,12Z)/20:4(8Z,11Z,14Z,17Z)/20:3n6) (PMID 22347399); TG(18:3(6Z,9Z,12Z)/20:4(8Z,11Z,14Z,17Z)/20:4(5Z,8Z,11Z,14Z)) (PMID 22347399); TG(18:3(6Z,9Z,12Z)/20:4(8Z,11Z,14Z,17Z)/22:2(13Z,16Z)) (PMID 22347399); TG(18:3(6Z,9Z,12Z)/20:4(8Z,11Z,14Z,17Z)/22:4(7Z,10Z,13Z,16Z)) (PMID 22347399); TG(18:3(6Z,9Z,12Z)/20:4(8Z,11Z,14Z,17Z)/22:5(4Z,7Z,10Z,13Z,16Z)) (PMID 22347399); TG(18:3(6Z,9Z,12Z)/20:4(8Z,11Z,14Z,17Z)/18:3(9Z,12Z,15Z)) (PMID 22347399); TG(18:3(6Z,9Z,12Z)/20:4(8Z,11Z,14Z,17Z)/18:4(6Z,9Z,12Z,15Z)) (PMID 22347399); TG(18:3(6Z,9Z,12Z)/20:4(8Z,11Z,14Z,17Z)/20:4(8Z,11Z,14Z,17Z)) (PMID 22347399); TG(18:3(6Z,9Z,12Z)/20:4(8Z,11Z,14Z,17Z)/20:5(5Z,8Z,11Z,14Z,17Z)) (PMID 22347399); TG(18:3(6Z,9Z,12Z)/20:4(8Z,11Z,14Z,17Z)/22:5(7Z,10Z,13Z,16Z,19Z)) (PMID 22347399); TG(18:3(6Z,9Z,12Z)/20:4(8Z,11Z,14Z,17Z)/22:6(4Z,7Z,10Z,13Z,16Z,19Z)) (PMID 22347399); TG(18:3(6Z,9Z,12Z)/20:4(8Z,11Z,14Z,17Z)/O-18:0) (PMID 22347399); TG(18:3(6Z,9Z,12Z)/20:5(5Z,8Z,11Z,14Z,17Z)/18:3(6Z,9Z,12Z)) (PMID 22347399); TG(18:3(6Z,9Z,12Z)/20:5(5Z,8Z,11Z,14Z,17Z)/20:2n6) (PMID 22347399); TG(18:3(6Z,9Z,12Z)/20:5(5Z,8Z,11Z,14Z,17Z)/20:3n6) (PMID 22347399); TG(18:3(6Z,9Z,12Z)/20:5(5Z,8Z,11Z,14Z,17Z)/20:4(5Z,8Z,11Z,14Z)) (PMID 22347399); TG(18:3(6Z,9Z,12Z)/20:5(5Z,8Z,11Z,14Z,17Z)/22:2(13Z,16Z)) (PMID 22347399); TG(18:3(6Z,9Z,12Z)/20:5(5Z,8Z,11Z,14Z,17Z)/22:4(7Z,10Z,13Z,16Z)) (PMID 22347399); TG(18:3(6Z,9Z,12Z)/20:5(5Z,8Z,11Z,14Z,17Z)/22:5(4Z,7Z,10Z,13Z,16Z)) (PMID 22347399); TG(18:3(6Z,9Z,12Z)/20:5(5Z,8Z,11Z,14Z,17Z)/18:3(9Z,12Z,15Z)) (PMID 22347399); TG(18:3(6Z,9Z,12Z)/20:5(5Z,8Z,11Z,14Z,17Z)/18:4(6Z,9Z,12Z,15Z)) (PMID 22347399); TG(18:3(6Z,9Z,12Z)/20:5(5Z,8Z,11Z,14Z,17Z)/20:4(8Z,11Z,14Z,17Z)) (PMID 22347399); TG(18:3(6Z,9Z,12Z)/20:5(5Z,8Z,11Z,14Z,17Z)/20:5(5Z,8Z,11Z,14Z,17Z)) (PMID 22347399); TG(18:3(6Z,9Z,12Z)/20:5(5Z,8Z,11Z,14Z,17Z)/22:5(7Z,10Z,13Z,16Z,19Z)) (PMID 22347399); TG(18:3(6Z,9Z,12Z)/20:5(5Z,8Z,11Z,14Z,17Z)/22:6(4Z,7Z,10Z,13Z,16Z,19Z)) (PMID 22347399); TG(18:3(6Z,9Z,12Z)/20:5(5Z,8Z,11Z,14Z,17Z)/O-18:0) (PMID 22347399); TG(18:3(6Z,9Z,12Z)/22:5(7Z,10Z,13Z,16Z,19Z)/18:3(6Z,9Z,12Z)) (PMID 22347399); TG(18:3(6Z,9Z,12Z)/22:5(7Z,10Z,13Z,16Z,19Z)/20:2n6) (PMID 22347399); TG(18:3(6Z,9Z,12Z)/22:5(7Z,10Z,13Z,16Z,19Z)/20:3n6) (PMID 22347399); TG(18:3(6Z,9Z,12Z)/22:5(7Z,10Z,13Z,16Z,19Z)/20:4(5Z,8Z,11Z,14Z)) (PMID 22347399); TG(18:3(6Z,9Z,12Z)/22:5(7Z,10Z,13Z,16Z,19Z)/22:2(13Z,16Z)) (PMID 22347399); TG(18:3(6Z,9Z,12Z)/22:5(7Z,10Z,13Z,16Z,19Z)/22:4(7Z,10Z,13Z,16Z)) (PMID 22347399); TG(18:3(6Z,9Z,12Z)/22:5(7Z,10Z,13Z,16Z,19Z)/22:5(4Z,7Z,10Z,13Z,16Z)) (PMID 22347399); TG(18:3(6Z,9Z,12Z)/22:5(7Z,10Z,13Z,16Z,19Z)/18:3(9Z,12Z,15Z)) (PMID 22347399); TG(18:3(6Z,9Z,12Z)/22:5(7Z,10Z,13Z,16Z,19Z)/18:4(6Z,9Z,12Z,15Z)) (PMID 22347399); TG(18:3(6Z,9Z,12Z)/22:5(7Z,10Z,13Z,16Z,19Z)/20:4(8Z,11Z,14Z,17Z)) (PMID 22347399); TG(18:3(6Z,9Z,12Z)/22:5(7Z,10Z,13Z,16Z,19Z)/20:5(5Z,8Z,11Z,14Z,17Z)) (PMID 22347399); TG(18:3(6Z,9Z,12Z)/22:5(7Z,10Z,13Z,16Z,19Z)/22:5(7Z,10Z,13Z,16Z,19Z)) (PMID 22347399); TG(18:3(6Z,9Z,12Z)/22:5(7Z,10Z,13Z,16Z,19Z)/22:6(4Z,7Z,10Z,13Z,16Z,19Z)) (PMID 22347399); TG(18:3(6Z,9Z,12Z)/22:5(7Z,10Z,13Z,16Z,19Z)/O-18:0) (PMID 22347399); TG(18:3(6Z,9Z,12Z)/22:6(4Z,7Z,10Z,13Z,16Z,19Z)/18:3(6Z,9Z,12Z)) (PMID 22347399); TG(18:3(6Z,9Z,12Z)/22:6(4Z,7Z,10Z,13Z,16Z,19Z)/20:2n6) (PMID 22347399); TG(18:3(6Z,9Z,12Z)/22:6(4Z,7Z,10Z,13Z,16Z,19Z)/20:3n6) (PMID 22347399); TG(18:3(6Z,9Z,12Z)/22:6(4Z,7Z,10Z,13Z,16Z,19Z)/20:4(5Z,8Z,11Z,14Z)) (PMID 22347399); TG(18:3(6Z,9Z,12Z)/22:6(4Z,7Z,10Z,13Z,16Z,19Z)/22:2(13Z,16Z)) (PMID 22347399); TG(18:3(6Z,9Z,12Z)/22:6(4Z,7Z,10Z,13Z,16Z,19Z)/22:4(7Z,10Z,13Z,16Z)) (PMID 22347399); TG(18:3(6Z,9Z,12Z)/22:6(4Z,7Z,10Z,13Z,16Z,19Z)/22:5(4Z,7Z,10Z,13Z,16Z)) (PMID 22347399); TG(18:3(6Z,9Z,12Z)/22:6(4Z,7Z,10Z,13Z,16Z,19Z)/18:3(9Z,12Z,15Z)) (PMID 22347399); TG(18:3(6Z,9Z,12Z)/22:6(4Z,7Z,10Z,13Z,16Z,19Z)/18:4(6Z,9Z,12Z,15Z)) (PMID 22347399); TG(18:3(6Z,9Z,12Z)/22:6(4Z,7Z,10Z,13Z,16Z,19Z)/20:4(8Z,11Z,14Z,17Z)) (PMID 22347399); TG(18:3(6Z,9Z,12Z)/22:6(4Z,7Z,10Z,13Z,16Z,19Z)/20:5(5Z,8Z,11Z,14Z,17Z)) (PMID 22347399); TG(18:3(6Z,9Z,12Z)/22:6(4Z,7Z,10Z,13Z,16Z,19Z)/22:5(7Z,10Z,13Z,16Z,19Z)) (PMID 22347399); TG(18:3(6Z,9Z,12Z)/22:6(4Z,7Z,10Z,13Z,16Z,19Z)/22:6(4Z,7Z,10Z,13Z,16Z,19Z)) (PMID 22347399); TG(18:3(6Z,9Z,12Z)/22:6(4Z,7Z,10Z,13Z,16Z,19Z)/O-18:0) (PMID 22347399); TG(18:3(6Z,9Z,12Z)/O-18:0/18:3(6Z,9Z,12Z)) (PMID 22347399); TG(18:3(6Z,9Z,12Z)/O-18:0/20:2n6) (PMID 22347399); TG(18:3(6Z,9Z,12Z)/O-18:0/20:3n6) (PMID 22347399); TG(18:3(6Z,9Z,12Z)/O-18:0/20:4(5Z,8Z,11Z,14Z)) (PMID 22347399); TG(18:3(6Z,9Z,12Z)/O-18:0/22:2(13Z,16Z)) (PMID 22347399); TG(18:3(6Z,9Z,12Z)/O-18:0/22:4(7Z,10Z,13Z,16Z)) (PMID 22347399); TG(18:3(6Z,9Z,12Z)/O-18:0/22:5(4Z,7Z,10Z,13Z,16Z)) (PMID 22347399); TG(18:3(6Z,9Z,12Z)/O-18:0/18:3(9Z,12Z,15Z)) (PMID 22347399); TG(18:3(6Z,9Z,12Z)/O-18:0/18:4(6Z,9Z,12Z,15Z)) (PMID 22347399); TG(18:3(6Z,9Z,12Z)/O-18:0/20:4(8Z,11Z,14Z,17Z)) (PMID 22347399); TG(18:3(6Z,9Z,12Z)/O-18:0/20:5(5Z,8Z,11Z,14Z,17Z)) (PMID 22347399); TG(18:3(6Z,9Z,12Z)/O-18:0/22:5(7Z,10Z,13Z,16Z,19Z)) (PMID 22347399); TG(18:3(6Z,9Z,12Z)/O-18:0/22:6(4Z,7Z,10Z,13Z,16Z,19Z)) (PMID 22347399); TG(20:2n6/14:0/20:2n6) (PMID 22347399); TG(20:2n6/14:0/20:3n6) (PMID 22347399); TG(20:2n6/14:0/20:4(5Z,8Z,11Z,14Z)) (PMID 22347399); TG(20:2n6/14:0/22:2(13Z,16Z)) (PMID 22347399); TG(20:2n6/14:0/22:4(7Z,10Z,13Z,16Z)) (PMID 22347399); TG(20:2n6/14:0/22:5(4Z,7Z,10Z,13Z,16Z)) (PMID 22347399); TG(20:2n6/14:0/18:3(9Z,12Z,15Z)) (PMID 22347399); TG(20:2n6/14:0/18:4(6Z,9Z,12Z,15Z)) (PMID 22347399); TG(20:2n6/14:0/20:4(8Z,11Z,14Z,17Z)) (PMID 22347399); TG(20:2n6/14:0/20:5(5Z,8Z,11Z,14Z,17Z)) (PMID 22347399); TG(20:2n6/14:0/22:5(7Z,10Z,13Z,16Z,19Z)) (PMID 22347399); TG(20:2n6/14:0/22:6(4Z,7Z,10Z,13Z,16Z,19Z)) (PMID 22347399); TG(20:2n6/14:0/O-18:0) (PMID 22347399); TG(20:2n6/15:0/20:2n6) (PMID 22347399); TG(20:2n6/15:0/20:3n6) (PMID 22347399); TG(20:2n6/15:0/20:4(5Z,8Z,11Z,14Z)) (PMID 22347399); TG(20:2n6/15:0/22:2(13Z,16Z)) (PMID 22347399); TG(20:2n6/15:0/22:4(7Z,10Z,13Z,16Z)) (PMID 22347399); TG(20:2n6/15:0/22:5(4Z,7Z,10Z,13Z,16Z)) (PMID 22347399); TG(20:2n6/15:0/18:3(9Z,12Z,15Z)) (PMID 22347399); TG(20:2n6/15:0/18:4(6Z,9Z,12Z,15Z)) (PMID 22347399); TG(20:2n6/15:0/20:4(8Z,11Z,14Z,17Z)) (PMID 22347399); TG(20:2n6/15:0/20:5(5Z,8Z,11Z,14Z,17Z)) (PMID 22347399); TG(20:2n6/15:0/22:5(7Z,10Z,13Z,16Z,19Z)) (PMID 22347399); TG(20:2n6/15:0/22:6(4Z,7Z,10Z,13Z,16Z,19Z)) (PMID 22347399); TG(20:2n6/15:0/O-18:0) (PMID 22347399); TG(20:2n6/16:0/20:2n6) (PMID 22347399); TG(20:2n6/16:0/20:3n6) (PMID 22347399); TG(20:2n6/16:0/20:4(5Z,8Z,11Z,14Z)) (PMID 22347399); TG(20:2n6/16:0/22:2(13Z,16Z)) (PMID 22347399); TG(20:2n6/16:0/22:4(7Z,10Z,13Z,16Z)) (PMID 22347399); TG(20:2n6/16:0/22:5(4Z,7Z,10Z,13Z,16Z)) (PMID 22347399); TG(20:2n6/16:0/18:3(9Z,12Z,15Z)) (PMID 22347399); TG(20:2n6/16:0/18:4(6Z,9Z,12Z,15Z)) (PMID 22347399); TG(20:2n6/16:0/20:4(8Z,11Z,14Z,17Z)) (PMID 22347399); TG(20:2n6/16:0/20:5(5Z,8Z,11Z,14Z,17Z)) (PMID 22347399); TG(20:2n6/16:0/22:5(7Z,10Z,13Z,16Z,19Z)) (PMID 22347399); TG(20:2n6/16:0/22:6(4Z,7Z,10Z,13Z,16Z,19Z)) (PMID 22347399); TG(20:2n6/16:0/O-18:0) (PMID 22347399); TG(20:2n6/18:0/20:2n6) (PMID 22347399); TG(20:2n6/18:0/20:3n6) (PMID 22347399); TG(20:2n6/18:0/20:4(5Z,8Z,11Z,14Z)) (PMID 22347399); TG(20:2n6/18:0/22:2(13Z,16Z)) (PMID 22347399); TG(20:2n6/18:0/22:4(7Z,10Z,13Z,16Z)) (PMID 22347399); TG(20:2n6/18:0/22:5(4Z,7Z,10Z,13Z,16Z)) (PMID 22347399); TG(20:2n6/18:0/18:3(9Z,12Z,15Z)) (PMID 22347399); TG(20:2n6/18:0/18:4(6Z,9Z,12Z,15Z)) (PMID 22347399); TG(20:2n6/18:0/20:4(8Z,11Z,14Z,17Z)) (PMID 22347399); TG(20:2n6/18:0/20:5(5Z,8Z,11Z,14Z,17Z)) (PMID 22347399); TG(20:2n6/18:0/22:5(7Z,10Z,13Z,16Z,19Z)) (PMID 22347399); TG(20:2n6/18:0/22:6(4Z,7Z,10Z,13Z,16Z,19Z)) (PMID 22347399); TG(20:2n6/18:0/O-18:0) (PMID 22347399); TG(20:2n6/20:0/20:2n6) (PMID 22347399); TG(20:2n6/20:0/20:3n6) (PMID 22347399); TG(20:2n6/20:0/20:4(5Z,8Z,11Z,14Z)) (PMID 22347399); TG(20:2n6/20:0/22:2(13Z,16Z)) (PMID 22347399); TG(20:2n6/20:0/22:4(7Z,10Z,13Z,16Z)) (PMID 22347399); TG(20:2n6/20:0/22:5(4Z,7Z,10Z,13Z,16Z)) (PMID 22347399); TG(20:2n6/20:0/18:3(9Z,12Z,15Z)) (PMID 22347399); TG(20:2n6/20:0/18:4(6Z,9Z,12Z,15Z)) (PMID 22347399); TG(20:2n6/20:0/20:4(8Z,11Z,14Z,17Z)) (PMID 22347399); TG(20:2n6/20:0/20:5(5Z,8Z,11Z,14Z,17Z)) (PMID 22347399); TG(20:2n6/20:0/22:5(7Z,10Z,13Z,16Z,19Z)) (PMID 22347399); TG(20:2n6/20:0/22:6(4Z,7Z,10Z,13Z,16Z,19Z)) (PMID 22347399); TG(20:2n6/20:0/O-18:0) (PMID 22347399); TG(20:2n6/22:0/20:2n6) (PMID 22347399); TG(20:2n6/22:0/20:3n6) (PMID 22347399); TG(20:2n6/22:0/20:4(5Z,8Z,11Z,14Z)) (PMID 22347399); TG(20:2n6/22:0/22:2(13Z,16Z)) (PMID 22347399); TG(20:2n6/22:0/22:4(7Z,10Z,13Z,16Z)) (PMID 22347399); TG(20:2n6/22:0/22:5(4Z,7Z,10Z,13Z,16Z)) (PMID 22347399); TG(20:2n6/22:0/18:3(9Z,12Z,15Z)) (PMID 22347399); TG(20:2n6/22:0/18:4(6Z,9Z,12Z,15Z)) (PMID 22347399); TG(20:2n6/22:0/20:4(8Z,11Z,14Z,17Z)) (PMID 22347399); TG(20:2n6/22:0/20:5(5Z,8Z,11Z,14Z,17Z)) (PMID 22347399); TG(20:2n6/22:0/22:5(7Z,10Z,13Z,16Z,19Z)) (PMID 22347399); TG(20:2n6/22:0/22:6(4Z,7Z,10Z,13Z,16Z,19Z)) (PMID 22347399); TG(20:2n6/22:0/O-18:0) (PMID 22347399); TG(20:2n6/24:0/20:2n6) (PMID 22347399); TG(20:2n6/24:0/20:3n6) (PMID 22347399); TG(20:2n6/24:0/20:4(5Z,8Z,11Z,14Z)) (PMID 22347399); TG(20:2n6/24:0/22:2(13Z,16Z)) (PMID 22347399); TG(20:2n6/24:0/22:4(7Z,10Z,13Z,16Z)) (PMID 22347399); TG(20:2n6/24:0/22:5(4Z,7Z,10Z,13Z,16Z)) (PMID 22347399); TG(20:2n6/24:0/18:3(9Z,12Z,15Z)) (PMID 22347399); TG(20:2n6/24:0/18:4(6Z,9Z,12Z,15Z)) (PMID 22347399); TG(20:2n6/24:0/20:4(8Z,11Z,14Z,17Z)) (PMID 22347399); TG(20:2n6/24:0/20:5(5Z,8Z,11Z,14Z,17Z)) (PMID 22347399); TG(20:2n6/24:0/22:5(7Z,10Z,13Z,16Z,19Z)) (PMID 22347399); TG(20:2n6/24:0/22:6(4Z,7Z,10Z,13Z,16Z,19Z)) (PMID 22347399); TG(20:2n6/24:0/O-18:0) (PMID 22347399); TG(20:2n6/14:1(9Z)/20:2n6) (PMID 22347399); TG(20:2n6/14:1(9Z)/20:3n6) (PMID 22347399); TG(20:2n6/14:1(9Z)/20:4(5Z,8Z,11Z,14Z)) (PMID 22347399); TG(20:2n6/14:1(9Z)/22:2(13Z,16Z)) (PMID 22347399); TG(20:2n6/14:1(9Z)/22:4(7Z,10Z,13Z,16Z)) (PMID 22347399); TG(20:2n6/14:1(9Z)/22:5(4Z,7Z,10Z,13Z,16Z)) (PMID 22347399); TG(20:2n6/14:1(9Z)/18:3(9Z,12Z,15Z)) (PMID 22347399); TG(20:2n6/14:1(9Z)/18:4(6Z,9Z,12Z,15Z)) (PMID 22347399); TG(20:2n6/14:1(9Z)/20:4(8Z,11Z,14Z,17Z)) (PMID 22347399); TG(20:2n6/14:1(9Z)/20:5(5Z,8Z,11Z,14Z,17Z)) (PMID 22347399); TG(20:2n6/14:1(9Z)/22:5(7Z,10Z,13Z,16Z,19Z)) (PMID 22347399); TG(20:2n6/14:1(9Z)/22:6(4Z,7Z,10Z,13Z,16Z,19Z)) (PMID 22347399); TG(20:2n6/14:1(9Z)/O-18:0) (PMID 22347399); TG(20:2n6/16:1(9Z)/20:2n6) (PMID 22347399); TG(20:2n6/16:1(9Z)/20:3n6) (PMID 22347399); TG(20:2n6/16:1(9Z)/20:4(5Z,8Z,11Z,14Z)) (PMID 22347399); TG(20:2n6/16:1(9Z)/22:2(13Z,16Z)) (PMID 22347399); TG(20:2n6/16:1(9Z)/22:4(7Z,10Z,13Z,16Z)) (PMID 22347399); TG(20:2n6/16:1(9Z)/22:5(4Z,7Z,10Z,13Z,16Z)) (PMID 22347399); TG(20:2n6/16:1(9Z)/18:3(9Z,12Z,15Z)) (PMID 22347399); TG(20:2n6/16:1(9Z)/18:4(6Z,9Z,12Z,15Z)) (PMID 22347399); TG(20:2n6/16:1(9Z)/20:4(8Z,11Z,14Z,17Z)) (PMID 22347399); TG(20:2n6/16:1(9Z)/20:5(5Z,8Z,11Z,14Z,17Z)) (PMID 22347399); TG(20:2n6/16:1(9Z)/22:5(7Z,10Z,13Z,16Z,19Z)) (PMID 22347399); TG(20:2n6/16:1(9Z)/22:6(4Z,7Z,10Z,13Z,16Z,19Z)) (PMID 22347399); TG(20:2n6/16:1(9Z)/O-18:0) (PMID 22347399); TG(20:2n6/18:1(11Z)/20:2n6) (PMID 22347399); TG(20:2n6/18:1(11Z)/20:3n6) (PMID 22347399); TG(20:2n6/18:1(11Z)/20:4(5Z,8Z,11Z,14Z)) (PMID 22347399); TG(20:2n6/18:1(11Z)/22:2(13Z,16Z)) (PMID 22347399); TG(20:2n6/18:1(11Z)/22:4(7Z,10Z,13Z,16Z)) (PMID 22347399); TG(20:2n6/18:1(11Z)/22:5(4Z,7Z,10Z,13Z,16Z)) (PMID 22347399); TG(20:2n6/18:1(11Z)/18:3(9Z,12Z,15Z)) (PMID 22347399); TG(20:2n6/18:1(11Z)/18:4(6Z,9Z,12Z,15Z)) (PMID 22347399); TG(20:2n6/18:1(11Z)/20:4(8Z,11Z,14Z,17Z)) (PMID 22347399); TG(20:2n6/18:1(11Z)/20:5(5Z,8Z,11Z,14Z,17Z)) (PMID 22347399); TG(20:2n6/18:1(11Z)/22:5(7Z,10Z,13Z,16Z,19Z)) (PMID 22347399); TG(20:2n6/18:1(11Z)/22:6(4Z,7Z,10Z,13Z,16Z,19Z)) (PMID 22347399); TG(20:2n6/18:1(11Z)/O-18:0) (PMID 22347399); TG(20:2n6/18:1(9Z)/20:2n6) (PMID 22347399); TG(20:2n6/18:1(9Z)/20:3n6) (PMID 22347399); TG(20:2n6/18:1(9Z)/20:4(5Z,8Z,11Z,14Z)) (PMID 22347399); TG(20:2n6/18:1(9Z)/22:2(13Z,16Z)) (PMID 22347399); TG(20:2n6/18:1(9Z)/22:4(7Z,10Z,13Z,16Z)) (PMID 22347399); TG(20:2n6/18:1(9Z)/22:5(4Z,7Z,10Z,13Z,16Z)) (PMID 22347399); TG(20:2n6/18:1(9Z)/18:3(9Z,12Z,15Z)) (PMID 22347399); TG(20:2n6/18:1(9Z)/18:4(6Z,9Z,12Z,15Z)) (PMID 22347399); TG(20:2n6/18:1(9Z)/20:4(8Z,11Z,14Z,17Z)) (PMID 22347399); TG(20:2n6/18:1(9Z)/20:5(5Z,8Z,11Z,14Z,17Z)) (PMID 22347399); TG(20:2n6/18:1(9Z)/22:5(7Z,10Z,13Z,16Z,19Z)) (PMID 22347399); TG(20:2n6/18:1(9Z)/22:6(4Z,7Z,10Z,13Z,16Z,19Z)) (PMID 22347399); TG(20:2n6/18:1(9Z)/O-18:0) (PMID 22347399); TG(20:2n6/20:1(11Z)/20:2n6) (PMID 22347399); TG(20:2n6/20:1(11Z)/20:3n6) (PMID 22347399); TG(20:2n6/20:1(11Z)/20:4(5Z,8Z,11Z,14Z)) (PMID 22347399); TG(20:2n6/20:1(11Z)/22:2(13Z,16Z)) (PMID 22347399); TG(20:2n6/20:1(11Z)/22:4(7Z,10Z,13Z,16Z)) (PMID 22347399); TG(20:2n6/20:1(11Z)/22:5(4Z,7Z,10Z,13Z,16Z)) (PMID 22347399); TG(20:2n6/20:1(11Z)/18:3(9Z,12Z,15Z)) (PMID 22347399); TG(20:2n6/20:1(11Z)/18:4(6Z,9Z,12Z,15Z)) (PMID 22347399); TG(20:2n6/20:1(11Z)/20:4(8Z,11Z,14Z,17Z)) (PMID 22347399); TG(20:2n6/20:1(11Z)/20:5(5Z,8Z,11Z,14Z,17Z)) (PMID 22347399); TG(20:2n6/20:1(11Z)/22:5(7Z,10Z,13Z,16Z,19Z)) (PMID 22347399); TG(20:2n6/20:1(11Z)/22:6(4Z,7Z,10Z,13Z,16Z,19Z)) (PMID 22347399); TG(20:2n6/20:1(11Z)/O-18:0) (PMID 22347399); TG(20:2n6/20:3(5Z,8Z,11Z)/20:2n6) (PMID 22347399); TG(20:2n6/20:3(5Z,8Z,11Z)/20:3n6) (PMID 22347399); TG(20:2n6/20:3(5Z,8Z,11Z)/20:4(5Z,8Z,11Z,14Z)) (PMID 22347399); TG(20:2n6/20:3(5Z,8Z,11Z)/22:2(13Z,16Z)) (PMID 22347399); TG(20:2n6/20:3(5Z,8Z,11Z)/22:4(7Z,10Z,13Z,16Z)) (PMID 22347399); TG(20:2n6/20:3(5Z,8Z,11Z)/22:5(4Z,7Z,10Z,13Z,16Z)) (PMID 22347399); TG(20:2n6/20:3(5Z,8Z,11Z)/18:3(9Z,12Z,15Z)) (PMID 22347399); TG(20:2n6/20:3(5Z,8Z,11Z)/18:4(6Z,9Z,12Z,15Z)) (PMID 22347399); TG(20:2n6/20:3(5Z,8Z,11Z)/20:4(8Z,11Z,14Z,17Z)) (PMID 22347399); TG(20:2n6/20:3(5Z,8Z,11Z)/20:5(5Z,8Z,11Z,14Z,17Z)) (PMID 22347399); TG(20:2n6/20:3(5Z,8Z,11Z)/22:5(7Z,10Z,13Z,16Z,19Z)) (PMID 22347399); TG(20:2n6/20:3(5Z,8Z,11Z)/22:6(4Z,7Z,10Z,13Z,16Z,19Z)) (PMID 22347399); TG(20:2n6/20:3(5Z,8Z,11Z)/O-18:0) (PMID 22347399); TG(20:2n6/22:1(13Z)/20:2n6) (PMID 22347399); TG(20:2n6/22:1(13Z)/20:3n6) (PMID 22347399); TG(20:2n6/22:1(13Z)/20:4(5Z,8Z,11Z,14Z)) (PMID 22347399); TG(20:2n6/22:1(13Z)/22:2(13Z,16Z)) (PMID 22347399); TG(20:2n6/22:1(13Z)/22:4(7Z,10Z,13Z,16Z)) (PMID 22347399); TG(20:2n6/22:1(13Z)/22:5(4Z,7Z,10Z,13Z,16Z)) (PMID 22347399); TG(20:2n6/22:1(13Z)/18:3(9Z,12Z,15Z)) (PMID 22347399); TG(20:2n6/22:1(13Z)/18:4(6Z,9Z,12Z,15Z)) (PMID 22347399); TG(20:2n6/22:1(13Z)/20:4(8Z,11Z,14Z,17Z)) (PMID 22347399); TG(20:2n6/22:1(13Z)/20:5(5Z,8Z,11Z,14Z,17Z)) (PMID 22347399); TG(20:2n6/22:1(13Z)/22:5(7Z,10Z,13Z,16Z,19Z)) (PMID 22347399); TG(20:2n6/22:1(13Z)/22:6(4Z,7Z,10Z,13Z,16Z,19Z)) (PMID 22347399); TG(20:2n6/22:1(13Z)/O-18:0) (PMID 22347399); TG(20:2n6/24:1(15Z)/20:2n6) (PMID 22347399); TG(20:2n6/24:1(15Z)/20:3n6) (PMID 22347399); TG(20:2n6/24:1(15Z)/20:4(5Z,8Z,11Z,14Z)) (PMID 22347399); TG(20:2n6/24:1(15Z)/22:2(13Z,16Z)) (PMID 22347399); TG(20:2n6/24:1(15Z)/22:4(7Z,10Z,13Z,16Z)) (PMID 22347399); TG(20:2n6/24:1(15Z)/22:5(4Z,7Z,10Z,13Z,16Z)) (PMID 22347399); TG(20:2n6/24:1(15Z)/18:3(9Z,12Z,15Z)) (PMID 22347399); TG(20:2n6/24:1(15Z)/18:4(6Z,9Z,12Z,15Z)) (PMID 22347399); TG(20:2n6/24:1(15Z)/20:4(8Z,11Z,14Z,17Z)) (PMID 22347399); TG(20:2n6/24:1(15Z)/20:5(5Z,8Z,11Z,14Z,17Z)) (PMID 22347399); TG(20:2n6/24:1(15Z)/22:5(7Z,10Z,13Z,16Z,19Z)) (PMID 22347399); TG(20:2n6/24:1(15Z)/22:6(4Z,7Z,10Z,13Z,16Z,19Z)) (PMID 22347399); TG(20:2n6/24:1(15Z)/O-18:0) (PMID 22347399); TG(20:2n6/18:2(9Z,12Z)/20:2n6) (PMID 22347399); TG(20:2n6/18:2(9Z,12Z)/20:3n6) (PMID 22347399); TG(20:2n6/18:2(9Z,12Z)/20:4(5Z,8Z,11Z,14Z)) (PMID 22347399); TG(20:2n6/18:2(9Z,12Z)/22:2(13Z,16Z)) (PMID 22347399); TG(20:2n6/18:2(9Z,12Z)/22:4(7Z,10Z,13Z,16Z)) (PMID 22347399); TG(20:2n6/18:2(9Z,12Z)/22:5(4Z,7Z,10Z,13Z,16Z)) (PMID 22347399); TG(20:2n6/18:2(9Z,12Z)/18:3(9Z,12Z,15Z)) (PMID 22347399); TG(20:2n6/18:2(9Z,12Z)/18:4(6Z,9Z,12Z,15Z)) (PMID 22347399); TG(20:2n6/18:2(9Z,12Z)/20:4(8Z,11Z,14Z,17Z)) (PMID 22347399); TG(20:2n6/18:2(9Z,12Z)/20:5(5Z,8Z,11Z,14Z,17Z)) (PMID 22347399); TG(20:2n6/18:2(9Z,12Z)/22:5(7Z,10Z,13Z,16Z,19Z)) (PMID 22347399); TG(20:2n6/18:2(9Z,12Z)/22:6(4Z,7Z,10Z,13Z,16Z,19Z)) (PMID 22347399); TG(20:2n6/18:2(9Z,12Z)/O-18:0) (PMID 22347399); TG(20:2n6/18:3(6Z,9Z,12Z)/20:2n6) (PMID 22347399); TG(20:2n6/18:3(6Z,9Z,12Z)/20:3n6) (PMID 22347399); TG(20:2n6/18:3(6Z,9Z,12Z)/20:4(5Z,8Z,11Z,14Z)) (PMID 22347399); TG(20:2n6/18:3(6Z,9Z,12Z)/22:2(13Z,16Z)) (PMID 22347399); TG(20:2n6/18:3(6Z,9Z,12Z)/22:4(7Z,10Z,13Z,16Z)) (PMID 22347399); TG(20:2n6/18:3(6Z,9Z,12Z)/22:5(4Z,7Z,10Z,13Z,16Z)) (PMID 22347399); TG(20:2n6/18:3(6Z,9Z,12Z)/18:3(9Z,12Z,15Z)) (PMID 22347399); TG(20:2n6/18:3(6Z,9Z,12Z)/18:4(6Z,9Z,12Z,15Z)) (PMID 22347399); TG(20:2n6/18:3(6Z,9Z,12Z)/20:4(8Z,11Z,14Z,17Z)) (PMID 22347399); TG(20:2n6/18:3(6Z,9Z,12Z)/20:5(5Z,8Z,11Z,14Z,17Z)) (PMID 22347399); TG(20:2n6/18:3(6Z,9Z,12Z)/22:5(7Z,10Z,13Z,16Z,19Z)) (PMID 22347399); TG(20:2n6/18:3(6Z,9Z,12Z)/22:6(4Z,7Z,10Z,13Z,16Z,19Z)) (PMID 22347399); TG(20:2n6/18:3(6Z,9Z,12Z)/O-18:0) (PMID 22347399); TG(20:2n6/20:2n6/20:2n6) (PMID 22347399); TG(20:2n6/20:2n6/20:3n6) (PMID 22347399); TG(20:2n6/20:2n6/20:4(5Z,8Z,11Z,14Z)) (PMID 22347399); TG(20:2n6/20:2n6/22:2(13Z,16Z)) (PMID 22347399); TG(20:2n6/20:2n6/22:4(7Z,10Z,13Z,16Z)) (PMID 22347399); TG(20:2n6/20:2n6/22:5(4Z,7Z,10Z,13Z,16Z)) (PMID 22347399); TG(20:2n6/20:2n6/18:3(9Z,12Z,15Z)) (PMID 22347399); TG(20:2n6/20:2n6/18:4(6Z,9Z,12Z,15Z)) (PMID 22347399); TG(20:2n6/20:2n6/20:4(8Z,11Z,14Z,17Z)) (PMID 22347399); TG(20:2n6/20:2n6/20:5(5Z,8Z,11Z,14Z,17Z)) (PMID 22347399); TG(20:2n6/20:2n6/22:5(7Z,10Z,13Z,16Z,19Z)) (PMID 22347399); TG(20:2n6/20:2n6/22:6(4Z,7Z,10Z,13Z,16Z,19Z)) (PMID 22347399); TG(20:2n6/20:2n6/O-18:0) (PMID 22347399)